One subsystem of 1206745.3 (emmamglass/PATHGENN), a genome-scale metabolic model of Helicobacter cinaedi CCUG 18818 = ATCC BAA-847: 5 reactions and 5 genes.
The model file names no subsystems; reactions are grouped by the subsystem or pathway that their identifiers have in BiGG, VMH, KEGG or MetaCyc, so a group may be only a fragment of its pathway.
The model names genes by KEGG entries, such as fsn:GS03_02622. These are probably homologs, not this organism's own genes.

1. scyllo-inositol:NADP+ oxidoreductase, EC 1.1.1.-, 1.1.1.371
   scyllo-Inositol + NADP <=> 2-Inosose + NADPH + H+  (cytosol)
   Genes: fsn:GS03_02622

2. Scyllo-Inositol:Nad+ Oxidoreductase, EC 1.1.1.-, 1.1.1.370
   scyllo-Inositol + NAD <=> NADH + H+ + 2-Inosose  (cytosol)
   Genes: bae:BATR1942_03040 or bkw:BkAM31D_22510

3. D-Chiro-Inositol:Nad+ Oxidoreductase, EC 1.1.1.18, 1.1.1.369
   (+)-chiro-inositol + NAD <=> (2R,3R,4S,5S,6R)-2,3,4,5,6-pentahydroxycyclohexanone + NADH + H+  (cytosol)
   Genes: brv:CFK39_08440

4. 1D-myo-Inositol 1-phosphate phosphohydrolase, EC 3.1.3.25
   Inositol 1-phosphate + H2O => Phosphate + L-Inositol  (cytosol)
   Genes: hcb:HCBAA847_2258

5. 1D-myo-Inositol 4-phosphate phosphohydrolase, EC 3.1.3.25
   Inositol 4-phosphate + H2O => Phosphate + L-Inositol  (cytosol)
   Genes: hcb:HCBAA847_2258

Genes: fsn:GS03_02622, bae:BATR1942_03040, bkw:BkAM31D_22510, brv:CFK39_08440, hcb:HCBAA847_2258

Subsystem: Inositol phosphate metabolism